Organism: Homo sapiens
Category: Metabolite Pathway / Metabolic

## Summary
A triglyceride (TG, triacylglycerol, TAG, or triacylglyceride) is an ester derived from glycerol and three fatty acids. Triglycerides are the main constituents of body fat in humans and other animals, as well as vegetable fat. They are also present in the blood to enable the bidirectional transference of adipose fat and blood glucose from the liver, and are a major component of human skin oils. (Wikipedia) De novo biosynthesis of triglycerides is also known as the phosphatidic acid pathway, and it is mainly associated with the liver and adipose tissue. All membrane-localized enzymes are coloured dark green in the image. First, dihydroxyacetone phosphate (or glycerone phosphate) from glycolysis is used by the cytosolic enzyme glycerol-3-phosphate dehydrogenase [NAD(+)] to synthesize sn-glycerol 3-phosphate. Second, the mitochondrial outer membrane enzyme glycerol-3-phosphate acyltransferase esterifies an acyl-group to the sn-1 position of sn-glycerol 3-phosphate to form 1-acyl-sn-glycerol 3-phosphate (lysophosphatidic acid or LPA). The next three steps are localized to the endoplasmic reticulum membrane. The enzyme 1-acyl-sn-glycerol-3-phosphate acyltransferase converts LPA into phosphatidic acid (1,2-diacyl-sn-glycerol 3-phosphate) by esterifying an acyl-group to the sn-2 position of the glycerol backbone. Next, magnesium-dependent phosphatidate phosphatase catalyzes the conversion of phosphatidic acid into diacylglycerol. Last, the enzyme diacylglycerol O-acyltransferase synthesizes triacylglycerol from diacylglycerol and a fatty acyl-CoA.

## Proteins
Glycerol-3-phosphate acyltransferase 1, mitochondrial (GPAM, Q9HCL2); Glycerol-3-phosphate dehydrogenase [NAD(+)], cytoplasmic (GPD1, P21695); 1-acyl-sn-glycerol-3-phosphate acyltransferase alpha (AGPAT1, Q99943); Diacylglycerol O-acyltransferase 1 (DGAT1, O75907); Phosphatidate phosphatase LPIN1 (LPIN1, Q14693)

## Metabolites
Adrenoyl-CoA; Coenzyme A; DG(20:0/22:4(7Z,10Z,13Z,16Z)/0:0); Dihydroxyacetone phosphate; Eicosanoyl-CoA; Glycerol 3-phosphate; Hydrogen Ion; LPA(20:0/0:0); Myristoleoyl-CoA; NAD; NADH; PA(20:0/22:4(7Z,10Z,13Z,16Z)); Phosphate; TG(20:0/22:4(7Z,10Z,13Z,16Z)/14:1(9Z)); Water

## Reactions and transport
1. NADH + Dihydroxyacetone phosphate + Hydrogen Ion => NAD + Glycerol 3-phosphate; catalyst: Glycerol-3-phosphate dehydrogenase [NAD(+)], cytoplasmic (GPD1)
2. Eicosanoyl-CoA + Glycerol 3-phosphate => Coenzyme A + LPA(20:0/0:0); catalyst: Glycerol-3-phosphate acyltransferase 1, mitochondrial (GPAM)
3. LPA(20:0/0:0) + Adrenoyl-CoA => Coenzyme A + PA(20:0/22:4(7Z,10Z,13Z,16Z)); catalyst: 1-acyl-sn-glycerol-3-phosphate acyltransferase alpha (AGPAT1)
4. Water + PA(20:0/22:4(7Z,10Z,13Z,16Z)) => DG(20:0/22:4(7Z,10Z,13Z,16Z)/0:0) + Phosphate; catalyst: Phosphatidate phosphatase LPIN1 (LPIN1)
5. DG(20:0/22:4(7Z,10Z,13Z,16Z)/0:0) + Myristoleoyl-CoA => TG(20:0/22:4(7Z,10Z,13Z,16Z)/14:1(9Z)) + Coenzyme A; catalyst: Diacylglycerol O-acyltransferase 1 (DGAT1)

## Linked pathways
Glycolysis via Dihydroxyacetone phosphate

## References
PMID 18238778, PMID 21873652, PMID 16214399, PMID 8944226, PMID 24549054, PMID 7772607, PMID 14702039, PMID 17974005

Pathway: De Novo Triacylglycerol Biosynthesis TG(20:0/22:4(7Z,10Z,13Z,16Z)/14:1(9Z)) (SMP0019297, PW020172)